autoinducer AI-2 biosynthesis I in an organism or community that the file does not name
Subsystem of SGB_006 (petemeng/metagenomics-best-practices), a genome-scale metabolic model of an organism or community that the file does not name. It holds 6 reactions and 2 genes.

reaction | equation | compartment | EC | gene rule | PMID
S-Adenosyl-L-homocysteine homocysteinylribohydrolase | H2O + S-Adenosyl-homocysteine <=> Adenine + S-Ribosylhomocysteine | cytosol | 3.2.2.9 | SGB_006__k141_42138_2 | -
Methylthioadenosine methylthioribohydrolase | H2O + 5-Methylthioadenosine <=> Adenine + 5-Methylthio-D-ribose | cytosol | 3.2.2.9 | SGB_006__k141_42138_2 | -
5'-deoxyadenosine nuclosidase | H2O + 5'-Deoxyadenosine <=> Adenine + 5'-deoxyribose | cytosol | 3.2.2.9 | SGB_006__k141_42138_2 | -
5'-deoxyadenosine nuclosidase | H2O + 5'-Deoxyadenosine <=> Adenine + 5-Deoxy-D-ribose | cytosol | 3.2.2.9 | SGB_006__k141_42138_2 | -
S-(5-deoxy-D-ribos-5-yl)-L-homocysteine homocysteine-lyase | H2O + S-Ribosylhomocysteine <=> Homocysteine + D-Ribose | cytosol | 4.4.1.21 | SGB_006__k141_55943_7 | -
S-ribosylhomocysteine lyase | S-Ribosylhomocysteine <=> Homocysteine + 4-5-dihydroxy-2-3-pentanedione | cytosol | 4.4.1.21 | SGB_006__k141_55943_7 | -

Genes: SGB_006__k141_42138_2, SGB_006__k141_55943_7